AGORA 1.03 Streptococcus oralis Uo5: Galactose metabolism
Organism: Streptococcus oralis Uo5
11 reactions and 12 genes.

1. 6-phospho-beta-galactosidase
   H2O + Lactose 6-phosphate <=> 6-Phospho-D-galactose + D-glucose  (cytosol)

2. galactose-6-phosphate isomerase
   6-Phospho-D-galactose <=> D-Tagatose 6-phosphate  (cytosol)
   Genes: g.3717.peg.1009 or g.3717.peg.1377

3. 6-phospho-beta-galactosidase
   H2O + Lactose 6-phosphate => 6-Phospho-D-galactose + beta D-glucose  (cytosol)
   Genes: g.3717.peg.1573

4. 2-dehydro-3-deoxy-6-phosphogalactonate aldolase, EC 4.1.2.21, 4.1.2.55
   2-Dehydro-3-deoxy-D-galactonate 6-phosphate <=> Glyceraldehyde 3-phosphate + pyruvate  (cytosol)
   Genes: g.3717.peg.647

5. Tagatose-bisphosphate aldolase, EC 4.1.2.40
   D-Tagatose 1,6-biphosphate <=> Dihydroxyacetone phosphate + Glyceraldehyde 3-phosphate  (cytosol)
   Genes: g.3717.peg.1158 or g.3717.peg.1052

6. b-galactosidase, EC 3.2.1.108, 3.2.1.23
   H2O + Lactose => D-Galactose + D-glucose  (cytosol)
   Genes: (g.3717.peg.1728 or g.3717.peg.1307) or (g.3717.peg.1728 or g.3717.peg.1307)

7. Galactokinase
   ATP + D-Galactose => ADP + (2R,3R,4S,5R,6R)-3,4,5-trihydroxy-6-(hydroxymethyl)oxan-2-yl phosphate + H+  (cytosol)
   Genes: g.3717.peg.1189

8. Galactose-1-Phosphate Uridylyltransferase, EC 2.7.7.10, 2.7.7.64
   (2R,3R,4S,5R,6R)-3,4,5-trihydroxy-6-(hydroxymethyl)oxan-2-yl phosphate + H+ + UTP <=> Diphosphate + UDP-D-galactose(2-)  (cytosol)
   Genes: g.3717.peg.1108

9. UDPglucose 4-Epimerase, EC 5.1.3.2
   UDPglucose <=> UDP-D-galactose(2-)  (cytosol)
   Genes: g.3717.peg.1273

10. UDPglucose-Hexose-1-Phosphate Uridylyltransferase, EC 2.7.7.12
   (2R,3R,4S,5R,6R)-3,4,5-trihydroxy-6-(hydroxymethyl)oxan-2-yl phosphate + UDPglucose <=> D-Glucose 1-phosphate + UDP-D-galactose(2-)  (cytosol)

11. UTP-Glucose-1-Phosphate Uridylyltransferase
   D-Glucose 1-phosphate + H+ + UTP <=> Diphosphate + UDPglucose  (cytosol)
   Genes: g.3717.peg.158

Genes: g.3717.peg.1573, g.3717.peg.647, g.3717.peg.1009, g.3717.peg.1377, g.3717.peg.1189, g.3717.peg.1108, g.3717.peg.158, g.3717.peg.1728, g.3717.peg.1307, g.3717.peg.1158, g.3717.peg.1052, g.3717.peg.1273